One subsystem of AGORA2 Escherichia coli KTE70, a genome-scale metabolic model of Escherichia coli KTE70, version 2.01: 13 reactions and 20 genes.

reaction | equation | compartment | EC | gene rule | PMID
Alanine Racemase | L-alanine <-> D-alanine | cytosol | 5.1.1.1 | 1182677.3.2547.peg or 1182677.3.5028.peg | -
D-alanine--D-alanine ligase (EC 6.3.2.4) | 2 D-alanine + ATP -> ADP + D-Alanyl-D-alanine + H+ + phosphate | cytosol | 6.3.2.4 | - | -
D-Amino acid dehydrogenase | D-alanine + FAD + H2O -> FADH2 + Ammonium + Pyruvate | cytosol | 1.4.99.1 | WP_001266908.1 or A1UC_RS17820 | -
N-Acetyl-L-Aspartate Amidohydrolase | N-acetyl-L-aspartate(2-) + H2O -> Acetate + L-aspartate | cytosol | 3.5.1.15 | A1UC_RS02170 | -
Argininosuccinate Synthase | L-aspartate + ATP + L-citrulline -> AMP + N(omega)-(L-Arginino)succinate + H+ + Diphosphate | cytosol | 6.3.4.5 | 1182677.3.4067_23.peg | -
Argininosuccinate Lyase | N(omega)-(L-Arginino)succinate <-> L-arginine + Fumarate | cytosol | 4.3.2.1 | 1182677.3.2589_25.peg or 1182677.3.4930_26.peg | -
Asparagine Synthase (Glutamine-Hydrolysing) | L-aspartate + ATP + L-glutamine + H2O -> AMP + L-asparagine + L-glutamate + H+ + Diphosphate | cytosol | 6.3.5.4 | 1182677.3.875_11.peg | -
L Aspartate ammonia ligase ADP forming | L-aspartate + ATP + Ammonium <-> ADP + L-asparagine + H+ + phosphate | cytosol | - | A1UC_RS11895 | -
L-Asparagine Amidohydrolase / Cyanoamino Acid Metabolism / Nitrogen Metabolism Ec:3.5.1.1 Ec:3.5.1.38 | L-asparagine + H2O -> L-aspartate + Ammonium | cytosol | 3.5.1.38 | 1182677.3.1987_16.peg or 1182677.3.3716_15.peg | -
asparagine synthetase | L-aspartate + ATP + Ammonium -> AMP + L-asparagine + H+ + Diphosphate | cytosol | 6.3.1.1 | 1182677.3.4706.peg | -
L-aspartase | L-aspartate -> Fumarate + Ammonium | cytosol | 4.3.1.1 | A1UC_RS05660 or WP_000069437.1 | -
Aspartate Transaminase | 2-Oxoglutarate + L-aspartate <-> L-glutamate + Oxaloacetate | cytosol | 2.6.1.1 | 1182677.3.1356.peg or 1182677.3.2787.peg or 1182677.3.3390.peg | -
threo-3-hydroxy-L-aspartate ammonia-lyase | threo-3-Hydroxy-L-aspartate <-> Ammonium + Oxaloacetate | cytosol | - | WP_000695027.1 or A1UC_RS21065 | -

Genes: 1182677.3.2547.peg, 1182677.3.5028.peg, 1182677.3.2589_25.peg, 1182677.3.4930_26.peg, 1182677.3.4067_23.peg, 1182677.3.875_11.peg, 1182677.3.4706.peg, A1UC_RS11895, A1UC_RS05660, WP_000069437.1, 1182677.3.1356.peg, 1182677.3.2787.peg, 1182677.3.3390.peg, WP_001266908.1, A1UC_RS17820, A1UC_RS02170, WP_000695027.1, A1UC_RS21065, 1182677.3.1987_16.peg, 1182677.3.3716_15.peg

Subsystem: Alanine and aspartate metabolism